A KEGG organism pathway
Organism: Staphylococcus aureus Bmb9393 (MRSA) (Prokaryotes > Bacteria > Bacilli > Staphylococcus)
Projected from a reference pathway through KEGG orthologs, so not all of it need apply to this organism.

Reaction sequence 1:
Step 1: alpha-D-Glucose => alpha-D-Glucose 6-phosphate. ATP + alpha-D-Glucose <=> ADP + alpha-D-Glucose 6-phosphate (R01786, EC 2.7.1.2). Catalysed by glucokinase: SABB_00469.
Step 2: alpha-D-Glucose 6-phosphate <=> D-Fructose 6-phosphate (R13199, EC 5.3.1.9). Catalysed by glucose-6-phosphate isomerase: pgi (SABB_00931).
Step 3: D-Fructose 6-phosphate => D-Fructose 1,6-bisphosphate. ATP + D-Fructose 6-phosphate <=> ADP + D-Fructose 1,6-bisphosphate (R00756, EC 2.7.1.11). Catalysed by 6-phosphofructokinase 1: pfkA (SABB_01825).
Step 4: D-Fructose 1,6-bisphosphate <=> Glycerone phosphate + D-Glyceraldehyde 3-phosphate (R01068, EC 4.1.2.13). Catalysed by fructose-bisphosphate aldolase, class I: fda (SABB_03499); fructose-bisphosphate aldolase, class II: fba (SABB_02756).
Step 5: Glycerone phosphate <=> D-Glyceraldehyde 3-phosphate. D-Glyceraldehyde 3-phosphate <=> Glycerone phosphate (R01015, EC 5.3.1.1). Catalysed by triosephosphate isomerase (TIM): tpiA (SABB_02639).
Step 6: D-Glyceraldehyde 3-phosphate <=> 3-Phospho-D-glyceroyl phosphate. D-Glyceraldehyde 3-phosphate + Orthophosphate + NAD+ <=> 3-Phospho-D-glyceroyl phosphate + NADH + H+ (R01061, EC 1.2.1.12, 1.2.1.59). Catalysed by glyceraldehyde 3-phosphate dehydrogenase (phosphorylating): gapA1 (SABB_00822); glyceraldehyde-3-phosphate dehydrogenase (NAD(P)+) (phosphorylating): gapA2 (SABB_01813). Alternatively: D-Glyceraldehyde 3-phosphate + Orthophosphate + NADP+ <=> 3-Phospho-D-glyceroyl phosphate + NADPH + H+ (R01063, EC 1.2.1.59). Catalysed by glyceraldehyde-3-phosphate dehydrogenase (NAD(P)+) (phosphorylating): gapA2.
Step 7: 3-Phospho-D-glyceroyl phosphate <=> 3-Phospho-D-glycerate. ATP + 3-Phospho-D-glycerate <=> ADP + 3-Phospho-D-glyceroyl phosphate (R01512, EC 2.7.2.3). Catalysed by phosphoglycerate kinase: pgk (SABB_00823).
Step 8: 3-Phospho-D-glycerate <=> 2-Phospho-D-glycerate. 2-Phospho-D-glycerate <=> 3-Phospho-D-glycerate (R01518, EC 5.4.2.11, 5.4.2.12). Catalysed by 2,3-bisphosphoglycerate-dependent phosphoglycerate mutase: gpmA (SABB_01260), SABB_02256; 2,3-bisphosphoglycerate-independent phosphoglycerate mutase: gpmI (SABB_00825).
Step 9: 2-Phospho-D-glycerate <=> Phosphoenolpyruvate. 2-Phospho-D-glycerate <=> Phosphoenolpyruvate + H2O (R00658, EC 4.2.1.11). Catalysed by enolase 1/2/3: eno (SABB_00826).
Step 10: Phosphoenolpyruvate => Pyruvate. ATP + Pyruvate <=> ADP + Phosphoenolpyruvate (R00200, EC 2.7.1.40). Catalysed by pyruvate kinase: pyk (SABB_01824).

Reaction sequence 2:
Step 1: Oxaloacetate => Phosphoenolpyruvate. ATP + Oxaloacetate <=> ADP + Phosphoenolpyruvate + CO2 (R00341, EC 4.1.1.49). Catalysed by phosphoenolpyruvate carboxykinase (ATP): pckA (SABB_01913).
Step 2: Phosphoenolpyruvate <=> 2-Phospho-D-glycerate. Reaction R00658 (eno), as in step 9 of reaction sequence 1.
Step 3: 2-Phospho-D-glycerate <=> 3-Phospho-D-glycerate. Reaction R01518 (gpmA, SABB_02256, gpmI), as in step 8 of reaction sequence 1.
Step 4: 3-Phospho-D-glycerate <=> 3-Phospho-D-glyceroyl phosphate. Reaction R01512 (pgk), as in step 7 of reaction sequence 1.
Step 5: 3-Phospho-D-glyceroyl phosphate <=> D-Glyceraldehyde 3-phosphate. Reaction R01061 (gapA1, gapA2), as in step 6 of reaction sequence 1. Alternatively: Reaction R01063 (gapA2), as in step 6 of reaction sequence 1.
Step 6: D-Glyceraldehyde 3-phosphate <=> Glycerone phosphate. Reaction R01015 (tpiA), as in step 5 of reaction sequence 1.
Step 7: Glycerone phosphate + D-Glyceraldehyde 3-phosphate <=> D-Fructose 1,6-bisphosphate. Reaction R01068 (fda, fba), as in step 4 of reaction sequence 1.
Step 8: D-Fructose 1,6-bisphosphate => D-Fructose 6-phosphate. D-Fructose 1,6-bisphosphate + H2O <=> D-Fructose 6-phosphate + Orthophosphate (R00762, EC 3.1.3.11). Catalysed by fructose-1,6-bisphosphatase III: fbp (SABB_01167).

Reaction sequence 3:
Step 1: Pyruvate + Thiamin diphosphate => 2-(alpha-Hydroxyethyl)thiamine diphosphate. Pyruvate + Thiamin diphosphate <=> 2-(alpha-Hydroxyethyl)thiamine diphosphate + CO2 (R00014, EC 1.2.4.1). Catalysed by pyruvate dehydrogenase E1 component subunit alpha: pdhA (SABB_01057); pyruvate dehydrogenase E1 component subunit beta: pdhB (SABB_01058).
Step 2: 2-(alpha-Hydroxyethyl)thiamine diphosphate + Enzyme N6-(lipoyl)lysine <=> [Dihydrolipoyllysine-residue acetyltransferase] S-acetyldihydrolipoyllysine + Thiamin diphosphate (R03270, EC 1.2.4.1). Catalysed by pyruvate dehydrogenase E1 component subunit alpha: pdhA; pyruvate dehydrogenase E1 component subunit beta: pdhB.
Step 3: [Dihydrolipoyllysine-residue acetyltransferase] S-acetyldihydrolipoyllysine <=> Acetyl-CoA + Enzyme N6-(dihydrolipoyl)lysine. Acetyl-CoA + Enzyme N6-(dihydrolipoyl)lysine <=> CoA + [Dihydrolipoyllysine-residue acetyltransferase] S-acetyldihydrolipoyllysine (R02569, EC 2.3.1.12). Catalysed by pyruvate dehydrogenase E2 component (dihydrolipoyllysine-residue acetyltransferase): pdhC (SABB_01059).
- Alternative to steps 1-3: Pyruvate => Acetyl-CoA. Pyruvate + CoA + NAD+ <=> Acetyl-CoA + CO2 + NADH + H+ (R00209, EC 1.2.1.104). Catalysed by pyruvate dehydrogenase E1 component subunit alpha: pdhA; pyruvate dehydrogenase E1 component subunit beta: pdhB; dihydrolipoyl dehydrogenase: bfmBC (SABB_00441), pdhD (SABB_01060); pyruvate dehydrogenase E2 component (dihydrolipoyllysine-residue acetyltransferase): pdhC. Alternatively: 2 Reduced ferredoxin + Acetyl-CoA + CO2 + 2 H+ <=> 2 Oxidized ferredoxin + Pyruvate + CoA (R01196, EC 1.2.7.11). Catalysed by 2-oxoglutarate/2-oxoacid ferredoxin oxidoreductase subunit alpha: SABB_06136; 2-oxoglutarate/2-oxoacid ferredoxin oxidoreductase subunit beta: korB (SABB_00216).
Step 4: Enzyme N6-(dihydrolipoyl)lysine <=> Enzyme N6-(lipoyl)lysine. Enzyme N6-(dihydrolipoyl)lysine + NAD+ <=> Enzyme N6-(lipoyl)lysine + NADH + H+ (R07618, EC 1.8.1.4). Catalysed by dihydrolipoyl dehydrogenase: bfmBC, pdhD.

Further reactions:
- alpha-D-Glucose <=> beta-D-Glucose (R01602, EC 5.1.3.3). Catalysed by aldose 1-epimerase: SABB_01336.
- beta-D-Glucose => beta-D-Glucose 6-phosphate. ATP + beta-D-Glucose <=> ADP + beta-D-Glucose 6-phosphate (R01600, EC 2.7.1.2). Catalysed by glucokinase: SABB_00469.
- alpha-D-Glucose 6-phosphate <=> beta-D-Glucose 6-phosphate (R02739, EC 5.3.1.9). Catalysed by glucose-6-phosphate isomerase: pgi.
- alpha-D-Glucose 6-phosphate <=> beta-D-Fructose 6-phosphate (R02740, EC 5.3.1.9). Catalysed by glucose-6-phosphate isomerase: pgi.
- Acetate => Acetyl-CoA. ATP + Acetate + CoA <=> AMP + Diphosphate + Acetyl-CoA (R00235, EC 6.2.1.1). Catalysed by acetyl-CoA synthetase: acsA (SABB_01858), SABB_03160.
- Acetaldehyde <=> Acetate. Acetaldehyde + NAD+ + H2O <=> Acetate + NADH + H+ (R00710, EC 1.2.1.3). Catalysed by aldehyde dehydrogenase (NAD+): aldA (SABB_01674), SABB_02447.
- (S)-Lactate <=> Pyruvate. (S)-Lactate + NAD+ <=> Pyruvate + NADH + H+ (R00703, EC 1.1.1.27). Catalysed by L-lactate dehydrogenase: ldh1 (SABB_01611), ldh2 (SABB_02013).
- Ethanol <=> Acetaldehyde. Ethanol + NAD+ <=> Acetaldehyde + NADH + H+ (R00754, EC 1.1.1.1). Catalysed by acetaldehyde dehydrogenase / alcohol dehydrogenase: adhE (SABB_01693); alcohol dehydrogenase, propanol-preferring: adh (SABB_00656).
- D-Glucose 1-phosphate <=> alpha-D-Glucose 6-phosphate (R00959, EC 5.4.2.2). Catalysed by phosphoglucomutase: pgcA (SABB_01193).
- D-Glucose => alpha-D-Glucose 6-phosphate. Protein N(pi)-phospho-L-histidine + D-Glucose <=> Protein histidine + alpha-D-Glucose 6-phosphate (R02738, EC 2.7.1.199). Catalysed by sugar PTS system EIIA component: crr (SABB_00091); maltose/glucose PTS system EIICB component: SABB_06019; glucose PTS system EIICBA or EIICB component: glcB (SABB_01145), ptsG (SABB_03462).
- Salicin => Salicin 6-phosphate. Protein N(pi)-phospho-L-histidine + Salicin <=> Protein histidine + Salicin 6-phosphate (R04394, EC 2.7.1.-). Catalysed by sugar PTS system EIIA component: crr.
- Salicin 6-phosphate => beta-D-Glucose 6-phosphate. Salicin 6-phosphate + H2O <=> Salicyl alcohol + beta-D-Glucose 6-phosphate (R05134, EC 3.2.1.86). Catalysed by 6-phospho-beta-glucosidase: bglA (SABB_01584).
- Arbutin => Arbutin 6-phosphate. Protein N(pi)-phospho-L-histidine + Arbutin <=> Protein histidine + Arbutin 6-phosphate (R05132, EC 2.7.1.-). Catalysed by sugar PTS system EIIA component: crr.
- Arbutin 6-phosphate => beta-D-Glucose 6-phosphate. Arbutin 6-phosphate + H2O <=> Hydroquinone + beta-D-Glucose 6-phosphate (R05133, EC 3.2.1.86). Catalysed by 6-phospho-beta-glucosidase: bglA.

Name of this pathway: Glycolysis / Gluconeogenesis - Staphylococcus aureus Bmb9393 (MRSA)
KEGG pathway saur00010
Class: Metabolism > Carbohydrate metabolism

Glycolysis is the process of converting glucose into pyruvate and generating small amounts of ATP (energy) and NADH (reducing power). It is a central pathway that produces important precursor metabolites: six-carbon compounds of glucose-6P and fructose-6P and three-carbon compounds of glycerone-P, glyceraldehyde-3P, glycerate-3P, phosphoenolpyruvate, and pyruvate. Acetyl-CoA, another important precursor metabolite, is produced by oxidative decarboxylation of pyruvate. When the enzyme genes of this pathway are examined in completely sequenced genomes, the reaction steps of three-carbon compounds from glycerone-P to pyruvate form a conserved core module, which is found in almost all organisms and which sometimes contains operon structures in bacterial genomes. Gluconeogenesis is a synthesis pathway of glucose from noncarbohydrate precursors. It is essentially a reversal of glycolysis with minor variations of alternative paths.

Modules complete in this genome:
- Glycolysis, core module involving three-carbon compounds (M00002)
- Gluconeogenesis, oxaloacetate => fructose-6P (M00003)
- Glycolysis (Embden-Meyerhof pathway), glucose => pyruvate (M00001)
- Pyruvate oxidation, pyruvate => acetyl-CoA (M00307)
